KBase model GCF_000012245.1: Arginine and proline metabolism
Organism: Pseudomonas syringae pv. syringae B728a
31 reactions and 37 genes.
The model file names no subsystems; reactions are grouped by the subsystem or pathway that their identifiers have in BiGG, VMH, KEGG or MetaCyc, so a group may be only a fragment of its pathway.

1. L-Arginine iminohydrolase, EC 3.5.3.6
   H2O + L-Arginine → NH3 + Citrulline  (cytosol)
   Genes: Psyr_2684

2. N2-Acetyl-L-ornithine:2-oxoglutarate aminotransferase, EC 2.6.1.11
   2-Oxoglutarate + N-Acetylornithine ⇌ L-Glutamate + 2-Acetamido-5-oxopentanoate  (cytosol)
   Genes: Psyr_2358 and Psyr_2551

3. N2-succinyl-L-ornithine:2-oxoglutarate 5-aminotransferase, EC 2.6.1.13, 2.6.1.81
   2-Oxoglutarate + N2-Succinyl-L-ornithine ⇌ L-Glutamate + N-Succinyl-L-glutamate 5-semialdehyde  (cytosol)
   Genes: Psyr_3565

4. ATP:L-glutamate 5-phosphotransferase, EC 2.7.2.11
   ATP + L-Glutamate ⇌ ADP + L-Glutamyl 5-phosphate  (cytosol)
   Genes: Psyr_0704

5. L-glutamate-5-semialdehyde:NADP+ 5-oxidoreductase (phosphorylating), EC 1.2.1.41
   NADPH + H+ + L-Glutamyl 5-phosphate → NADP + Phosphate + L-Glutamate5-semialdehyde  (cytosol)
   Genes: Psyr_4369

6. L-glutamate 5-semialdehyde dehydratase (spontaneous)
   L-Glutamate5-semialdehyde → H2O + H+ + 1-Pyrroline-5-carboxylate  (cytosol)

7. Proline dehydrogenase, EC 1.5.99.8
   FAD + L-Proline ⇌ FADH2 + 1-Pyrroline-5-carboxylate  (cytosol)
   Genes: Psyr_0506

8. L-Proline:NADP+ 5-oxidoreductase, EC 1.5.1.2
   NADP + L-Proline ⇌ NADPH + 2 H+ + 1-Pyrroline-5-carboxylate  (cytosol)
   Genes: Psyr_0476

9. L-Proline:NAD+ 5-oxidoreductase, EC 1.5.1.2
   NAD + L-Proline ⇌ NADH + 2 H+ + 1-Pyrroline-5-carboxylate  (cytosol)
   Genes: Psyr_0476

10. L-Ornithine:2-oxo-acid aminotransferase, EC 2.6.1.13
   2-Oxoglutarate + Ornithine ⇌ L-Glutamate + L-Glutamate5-semialdehyde  (cytosol)
   Genes: Psyr_2551

11. Acetyl-CoA:L-glutamate N-acetyltransferase, EC 2.3.1.1
   Acetyl-CoA + L-Glutamate → CoA + H+ + N-Acetyl-L-glutamate  (cytosol)
   Genes: Psyr_4093 and Psyr_0254

12. N2-Acetyl-L-ornithine:L-glutamate N-acetyltransferase, EC 2.3.1.35
   L-Glutamate + N-Acetylornithine ⇌ Ornithine + N-Acetyl-L-glutamate  (cytosol)
   Genes: Psyr_4093

13. L-ornithine ammonia-lyase (cyclizing; L-proline-forming), EC 4.3.1.12
   Ornithine → NH3 + L-Proline  (cytosol)
   Genes: Psyr_2745

14. N2-Acetyl-L-ornithine amidohydrolase, EC 3.5.1.14, 3.5.1.16
   H2O + N-Acetylornithine ⇌ Acetate + Ornithine  (cytosol)
   Genes: Psyr_0771 and Psyr_0150 and Psyr_0253

15. Carbamoyl-phosphate:L-ornithine carbamoyltransferase, EC 2.1.3.3
   Ornithine + Carbamoylphosphate → Phosphate + H+ + Citrulline  (cytosol)
   Genes: Psyr_3901 and Psyr_2685

16. L-ornithine carboxy-lyase (putrescine-forming), EC 4.1.1.17
   Ornithine + H+ → CO2 + Putrescine  (cytosol)

17. ATP:N-acetyl-L-glutamate 5-phosphotransferase, EC 2.7.2.8
   ATP + N-Acetyl-L-glutamate ⇌ ADP + n-acetylglutamyl-phosphate  (cytosol)
   Genes: Psyr_0218

18. N-acetyl-L-glutamate-5-semialdehyde:NADP+ 5-oxidoreductase (phosphrylating), EC 1.2.1.38
   NADPH + H+ + n-acetylglutamyl-phosphate → NADP + Phosphate + 2-Acetamido-5-oxopentanoate  (cytosol)
   Genes: Psyr_4569

19. N-succinyl-L-glutamate amidohydrolase, EC 3.5.1.96
   H2O + N-Succinyl-L-glutamate ⇌ L-Glutamate + Succinate  (cytosol)
   Genes: Psyr_3559

20. L-Glutamate 5-semialdehyde:NAD+ oxidoreductase, EC 1.2.1.88, 1.5.1.12
   H2O + NAD + L-Glutamate5-semialdehyde → NADH + L-Glutamate + 2 H+  (cytosol)
   Genes: Psyr_0506

21. N-succinyl-L-glutamate 5-semialdehyde:NAD+ oxidoreductase, EC 1.2.1.-, 1.2.1.71
   H2O + NAD + N-Succinyl-L-glutamate 5-semialdehyde → NADH + 2 H+ + N-Succinyl-L-glutamate  (cytosol)
   Genes: Psyr_3562

22. 4-Guanidinobutanamide amidohydrolase, EC 3.5.1.4
   H2O + 4-Guanidinobutanamide → NH3 + 4-Guanidinobutanoate  (cytosol)
   Genes: Psyr_4668 and Psyr_1254

23. L-arginine carboxy-lyase (agmatine-forming), EC 4.1.1.19
   L-Arginine + H+ → CO2 + Agmatine  (cytosol)
   Genes: Psyr_4381

24. Agmatine iminohydrolase, EC 3.5.3.12
   H2O + Agmatine → NH3 + N-Carbamoylputrescine  (cytosol)
   Genes: Psyr_4932

25. succinyl-CoA:L-arginine N2-succinyltransferase, EC 2.3.1.109
   L-Arginine + Succinyl-CoA → CoA + H+ + N2-Succinyl-L-arginine  (cytosol)
   Genes: Psyr_3563

26. N2-succinyl-L-arginine iminohydrolase (decarboxylating), EC 2.6.1.69, 3.5.3.23
   2 H2O + 2 H+ + N2-Succinyl-L-arginine → CO2 + 2 NH3 + N2-Succinyl-L-ornithine  (cytosol)
   Genes: Psyr_3561

27. L-Arginine amidinohydrolase, EC 3.5.3.1
   H2O + L-Arginine → Ornithine + Urea  (cytosol)
   Genes: Psyr_2212

28. trans-4-Hydroxy-L-proline:(acceptor) oxidoreductase, EC 1.5.-.-
   FAD + trans-4-Hydroxy-L-proline ⇌ FADH2 + 3-Hydroxy-L-1-pyrroline-5-carboxylate  (cytosol)
   Genes: Psyr_0506

29. 4-Aminobutyraldehyde:NAD+ oxidoreductase, EC 1.2.1.3
   H2O + NADP + 4-Aminobutanal → NADPH + 2 H+ + GABA  (cytosol)
   Genes: Psyr_2407 and Psyr_0227 and Psyr_0629 and Psyr_3524 and Psyr_2579

30. 4-aminobutanal:NAD+ 1-oxidoreductase, EC 1.2.1.-, 1.2.1.19, 1.2.1.3
   H2O + NAD + 4-Aminobutanal → NADH + 2 H+ + GABA  (cytosol)
   Genes: Psyr_2407 and Psyr_0629 and Psyr_0227 and Psyr_3524 and Psyr_2579

31. Urea-1-carboxylate amidohydrolase, EC 3.5.1.54
   H2O + 3 H+ + Allophanate → 2 CO2 + 2 NH3  (cytosol)
   Genes: (Psyr_3978 and Psyr_1170) or (Psyr_0499 and Psyr_2720 and Psyr_2721)

Genes: Psyr_3565, Psyr_0704, Psyr_4093, Psyr_0254, Psyr_2684, Psyr_2745, Psyr_0506, Psyr_2358, Psyr_2551, Psyr_4668, Psyr_1254, Psyr_4381, Psyr_3563, Psyr_0218, Psyr_2212, Psyr_0476, Psyr_3562, Psyr_0771, Psyr_0150, Psyr_0253, Psyr_3559, Psyr_2407, Psyr_0227, Psyr_0629, Psyr_3524, Psyr_2579, Psyr_3561, Psyr_4369, Psyr_4569, Psyr_3978, Psyr_1170, Psyr_0499, Psyr_2720, Psyr_2721, Psyr_4932, Psyr_3901, Psyr_2685